1965588.0 (lanl/friendlyNets): Nicotinate and nicotinamide metabolism
Organism: Anaerofilum sp. An201
12 reactions and 9 genes.
The model file names no subsystems; reactions are grouped by the subsystem or pathway that their identifiers have in BiGG, VMH, KEGG or MetaCyc, so a group may be only a fragment of its pathway.

1. Nicotinamide ribonucleotide phosphohydrolase (rxn01670_c0), EC 3.1.3.5
   Nicotinamide ribonucleotide + H2O => N-Ribosylnicotinamide + Phosphate  (cytosol)
   Genes: WP_158097909.1

2. N-Ribosylnicotinamide:orthophosphate ribosyltransferase (rxn01646_c0), EC 2.4.2.1
   Phosphate + N-Ribosylnicotinamide <=> H+ + Nicotinamide + Ribose 1-phosphate  (cytosol)
   Genes: WP_087294694.1 or WP_087291246.1

3. Nicotinamide amidohydrolase (rxn00938_c0), EC 3.5.1.19, 3.5.1.4
   Nicotinamide + H2O => Niacin + NH3  (cytosol)
   Genes: WP_087291342.1

4. nicotinic acid mononucleotide pyrophosphorylase (rxn08981_c0), EC 2.4.2.11, 6.3.4.21
   H2O + ATP + PRPP + Niacin => ADP + Phosphate + PPi + H+ + Nicotinate ribonucleotide  (cytosol)
   Genes: WP_087291223.1

5. Nicotinate D-ribonucleotide phosphohydrolase (rxn02400_c0), EC 3.1.3.5
   Nicotinate ribonucleotide + H2O => Nicotinate D-ribonucleoside + Phosphate  (cytosol)
   Genes: WP_158097909.1

6. Nicotinate D-ribonucleoside:orthophosphate ribosyltransferase (rxn01647_c0), EC 2.4.2.1
   Phosphate + Nicotinate D-ribonucleoside <=> H+ + Niacin + Ribose 1-phosphate  (cytosol)
   Genes: WP_087294694.1 or WP_087291246.1

7. Nicotinate D-ribonucleotide:diphosphate phosphoribosyltransferase (rxn01265_c0), EC 2.4.2.11
   PPi + Nicotinate ribonucleotide <=> PRPP + Niacin  (cytosol)
   Genes: WP_087291223.1

8. Nicotinamide-D-ribonucleotide amidohydrolase (rxn01669_c0), EC 3.5.1.42
   H2O + Nicotinamide ribonucleotide <=> NH3 + Nicotinate ribonucleotide  (cytosol)
   Genes: WP_087293686.1

9. ATP:nicotinamide-nucleotide adenylyltransferase (rxn02155_c0), EC 2.7.7.1, 2.7.7.18
   ATP + Nicotinate ribonucleotide <=> Deamido-NAD + PPi  (cytosol)
   Genes: WP_158097872.1

10. deamido-NAD+:ammonia ligase (AMP-forming) (rxn00138_c0), EC 6.3.1.5, 6.3.5.1
   ATP + NH3 + Deamido-NAD => NAD + PPi + AMP + 2 H+  (cytosol)
   Genes: WP_087291220.1

11. ATP:nicotinamide-nucleotide adenylyltransferase (rxn00105_c0), EC 2.7.7.1, 2.7.7.18
   ATP + Nicotinamide ribonucleotide => NAD + PPi  (cytosol)
   Genes: WP_158097872.1

12. ATP:NAD+ 2'-phosphotransferase (rxn00077_c0), EC 2.7.1.23
   ATP + NAD => NADP + ADP + H+  (cytosol)
   Genes: WP_158097970.1

Genes: WP_158097909.1, WP_087293686.1, WP_087291342.1, WP_158097872.1, WP_087294694.1, WP_087291246.1, WP_087291223.1, WP_158097970.1, WP_087291220.1